Shewanella oneidensis MR-1 (ModelSEED/ProjectNotebooks): Valine, leucine and isoleucine biosynthesis
Organism: Shewanella oneidensis
10 reactions and 7 genes.
The model file names no subsystems; reactions are grouped by the subsystem or pathway that their identifiers have in BiGG, VMH, KEGG or MetaCyc, so a group may be only a fragment of its pathway.

1. 3-Carboxy-3-hydroxy-4-methylpentanoate 3-methyl-2-oxobutanoate-lyase, EC 2.3.3.13, 4.1.3.12
   H2O + 3-Methyl-2-oxobutanoate + Acetyl-CoA → CoA + H+ + 2-Isopropylmalate  (cytosol)
   Genes: peg_3839

2. 2-Isopropylmalate hydro-lyase, EC 4.2.1.33
   2-Isopropylmalate ⇌ 2-Isopropylmaleate + H2O  (cytosol)
   Genes: peg_3836 and peg_3837

3. 3-Isopropylmalate hydro-lyase, EC 4.2.1.33
   3-Isopropylmalate ⇌ 2-Isopropylmaleate + H2O  (cytosol)
   Genes: peg_3836 and peg_3837

4. (R)-2,3-Dihydroxy-3-methylpentanoate:NADP+ oxidoreductase, EC 1.1.1.86
   NADP + 2,3-Dihydroxy-3-methylvalerate ⇌ NADPH + H+ + (R)-3-Hydroxy-3-methyl-2-oxopentanoate  (cytosol)
   Genes: peg_3948

5. (S)-2-Aceto-2-hydroxybutanoate:NADP+ oxidoreductase (isomerizing), EC 1.1.1.86, 5.4.99.3
   2-Aceto-2-hydroxybutanoate ⇌ (R)-3-Hydroxy-3-methyl-2-oxopentanoate  (cytosol)
   Genes: peg_3948

6. (R)-2,3-Dihydroxy-3-methylpentanoate hydro-lyase, EC 4.2.1.9
   2,3-Dihydroxy-3-methylvalerate → 3MOP + H2O  (cytosol)
   Genes: peg_3945

7. L-Isoleucine:NAD+ oxidoreductase(deaminating), EC 1.4.1.9
   NAD + H2O + L-Isoleucine ⇌ 3MOP + H+ + NADH + NH3  (cytosol)
   Genes: peg_2392

8. 3-Isopropylmalate:NAD+ oxidoreductase, EC 1.1.1.85
   NAD + 3-Isopropylmalate ⇌ 2-isopropyl-3-oxosuccinate + H+ + NADH  (cytosol)
   Genes: peg_3838

9. 2-Oxo-4-methyl-3-carboxypentanoate decarboxylation
   2-isopropyl-3-oxosuccinate + H+ → CO2 + 4MOP  (cytosol)
   Genes: none (spontaneous)

10. (R)-2,3-Dihydroxy-3-methylbutanoate:NADP+ oxidoreductase, EC 1.1.1.86
   NADP + 2,3-Dihydroxy-isovalerate ⇌ NADPH + 2-Oxo-3-hydroxyisovalerate + H+  (cytosol)
   Genes: peg_3948